Purine metabolism - Listeria monocytogenes Finland 1998
KEGG pathway lms00230
Organism: Listeria monocytogenes Finland 1998 (Prokaryotes > Bacteria > Bacilli > Listeria)
Genes are placed on KEGG's reference pathway by orthology. The organism may not use every step.
Class: Metabolism > Nucleotide metabolism

## De novo purine biosynthesis, PRPP + glutamine => IMP (module M00048, complete in this genome)
(1) 5-Phospho-alpha-D-ribose 1-diphosphate + L-Glutamine => 5-Phosphoribosylamine. 5-Phosphoribosylamine + Diphosphate + L-Glutamate <=> L-Glutamine + 5-Phospho-alpha-D-ribose 1-diphosphate + H2O (R01072, EC 2.4.2.14). Catalysed by amidophosphoribosyltransferase: LMLG_1469.
(2) 5-Phosphoribosylamine => 5'-Phosphoribosylglycinamide. ATP + 5-Phosphoribosylamine + Glycine <=> ADP + Orthophosphate + 5'-Phosphoribosylglycinamide (R04144, EC 6.3.4.13). Catalysed by phosphoribosylamine---glycine ligase: LMLG_1473.
(3) 5'-Phosphoribosylglycinamide => 5'-Phosphoribosyl-N-formylglycinamide. 10-Formyltetrahydrofolate + 5'-Phosphoribosylglycinamide <=> Tetrahydrofolate + 5'-Phosphoribosyl-N-formylglycinamide (R04325, EC 2.1.2.2). Catalysed by phosphoribosylglycinamide formyltransferase 1: LMLG_1471.
(4) 5'-Phosphoribosyl-N-formylglycinamide => 2-(Formamido)-N1-(5'-phosphoribosyl)acetamidine. ATP + 5'-Phosphoribosyl-N-formylglycinamide + L-Glutamine + H2O <=> ADP + Orthophosphate + 2-(Formamido)-N1-(5'-phosphoribosyl)acetamidine + L-Glutamate (R04463, EC 6.3.5.3). Catalysed by phosphoribosylformylglycinamidine synthase subunit PurS: LMLG_1466; phosphoribosylformylglycinamidine synthase subunit PurQ / glutaminase: LMLG_1467; phosphoribosylformylglycinamidine synthase subunit PurL: LMLG_1468.
(5) 2-(Formamido)-N1-(5'-phosphoribosyl)acetamidine => Aminoimidazole ribotide. ATP + 2-(Formamido)-N1-(5'-phosphoribosyl)acetamidine <=> ADP + Orthophosphate + Aminoimidazole ribotide (R04208, EC 6.3.3.1). Catalysed by phosphoribosylformylglycinamidine cyclo-ligase: LMLG_1470.
(6) Aminoimidazole ribotide => 5-Carboxyamino-1-(5-phospho-D-ribosyl)imidazole. ATP + Aminoimidazole ribotide + HCO3- <=> ADP + Orthophosphate + 5-Carboxyamino-1-(5-phospho-D-ribosyl)imidazole (R07404, EC 6.3.4.18). Catalysed by 5-(carboxyamino)imidazole ribonucleotide synthase: LMLG_1463.
(7) 5-Carboxyamino-1-(5-phospho-D-ribosyl)imidazole <=> 1-(5-Phospho-D-ribosyl)-5-amino-4-imidazolecarboxylate (R07405, EC 5.4.99.18). Catalysed by 5-(carboxyamino)imidazole ribonucleotide mutase: LMLG_1462.
(8) 1-(5-Phospho-D-ribosyl)-5-amino-4-imidazolecarboxylate <=> 1-(5'-Phosphoribosyl)-5-amino-4-(N-succinocarboxamide)-imidazole. ATP + 1-(5-Phospho-D-ribosyl)-5-amino-4-imidazolecarboxylate + L-Aspartate <=> ADP + Orthophosphate + 1-(5'-Phosphoribosyl)-5-amino-4-(N-succinocarboxamide)-imidazole (R04591, EC 6.3.2.6). Catalysed by phosphoribosylaminoimidazole-succinocarboxamide synthase: LMLG_1465.
(9) 1-(5'-Phosphoribosyl)-5-amino-4-(N-succinocarboxamide)-imidazole <=> 1-(5'-Phosphoribosyl)-5-amino-4-imidazolecarboxamide. 1-(5'-Phosphoribosyl)-5-amino-4-(N-succinocarboxamide)-imidazole <=> Fumarate + 1-(5'-Phosphoribosyl)-5-amino-4-imidazolecarboxamide (R04559, EC 4.3.2.2). Catalysed by adenylosuccinate lyase: LMLG_1464.
(10) 1-(5'-Phosphoribosyl)-5-amino-4-imidazolecarboxamide => 1-(5'-Phosphoribosyl)-5-formamido-4-imidazolecarboxamide. 10-Formyltetrahydrofolate + 1-(5'-Phosphoribosyl)-5-amino-4-imidazolecarboxamide <=> Tetrahydrofolate + 1-(5'-Phosphoribosyl)-5-formamido-4-imidazolecarboxamide (R04560, EC 2.1.2.3). Catalysed by phosphoribosylaminoimidazolecarboxamide formyltransferase / IMP cyclohydrolase: LMLG_1472.
(11) 1-(5'-Phosphoribosyl)-5-formamido-4-imidazolecarboxamide <=> IMP. IMP + H2O <=> 1-(5'-Phosphoribosyl)-5-formamido-4-imidazolecarboxamide (R01127, EC 3.5.4.10). Catalysed by phosphoribosylaminoimidazolecarboxamide formyltransferase / IMP cyclohydrolase: LMLG_1472.

## Guanine ribonucleotide biosynthesis, IMP => GDP,GTP (module M00050, complete in this genome)
(1) IMP => Xanthosine 5'-phosphate. IMP + NAD+ + H2O <=> Xanthosine 5'-phosphate + NADH + H+ (R01130, EC 1.1.1.205). Catalysed by IMP dehydrogenase: LMLG_0028, LMLG_0267.
(2) Xanthosine 5'-phosphate => GMP. ATP + Xanthosine 5'-phosphate + Ammonia <=> AMP + Diphosphate + GMP (R01230, EC 6.3.5.2). Catalysed by GMP synthase (glutamine-hydrolysing): LMLG_2579. Alternatively: ATP + Xanthosine 5'-phosphate + L-Glutamine + H2O <=> AMP + Diphosphate + GMP + L-Glutamate (R01231, EC 6.3.5.2). Catalysed by GMP synthase (glutamine-hydrolysing): LMLG_2579.
(3) GMP <=> GDP. ATP + GMP <=> ADP + GDP (R00332, EC 2.7.4.8). Catalysed by guanylate kinase: LMLG_2070.
(4) GDP <=> GTP. ATP + GDP <=> ADP + GTP (R00330, EC 2.7.4.6). Catalysed by nucleoside-diphosphate kinase: LMLG_2912.

## Adenine ribonucleotide biosynthesis, IMP => ADP,ATP (module M00049, complete in this genome)
(1) IMP => N6-(1,2-Dicarboxyethyl)-AMP. GTP + IMP + L-Aspartate <=> GDP + Orthophosphate + N6-(1,2-Dicarboxyethyl)-AMP (R01135, EC 6.3.4.4). Catalysed by adenylosuccinate synthase: LMLG_0111.
(2) N6-(1,2-Dicarboxyethyl)-AMP => AMP. N6-(1,2-Dicarboxyethyl)-AMP <=> Fumarate + AMP (R01083, EC 4.3.2.2). Catalysed by adenylosuccinate lyase: LMLG_1464.
(3) AMP <=> ADP. ATP + AMP <=> 2 ADP (R00127, EC 2.7.4.3). Catalysed by adenylate kinase: LMLG_1230.
(4) ADP <=> ATP. ATP + NDP <=> ADP + Nucleoside triphosphate (R00331, EC 2.7.4.6). Catalysed by nucleoside-diphosphate kinase: LMLG_2912.

## Deoxyribonucleotide biosynthesis, ADP/GDP/CDP/UDP => dATP/dGTP/dCTP/dUTP (module M00053, complete in this genome)
(1) ADP => dADP. dADP + Thioredoxin disulfide + H2O <=> Thioredoxin + ADP (R02017, EC 1.17.4.1). Catalysed by ribonucleoside-diphosphate reductase alpha chain: LMLG_2197; ribonucleoside-diphosphate reductase beta chain: LMLG_2198.
(2) dADP <=> dATP. ATP + dADP <=> ADP + dATP (R01137, EC 2.7.4.6). Catalysed by nucleoside-diphosphate kinase: LMLG_2912.
(3) New starting compound: GDP => dGDP. dGDP + Thioredoxin disulfide + H2O <=> GDP + Thioredoxin (R02019, EC 1.17.4.1). Catalysed by ribonucleoside-diphosphate reductase alpha chain: LMLG_2197; ribonucleoside-diphosphate reductase beta chain: LMLG_2198.
(4) dGDP <=> dGTP. ATP + dGDP <=> ADP + dGTP (R01857, EC 2.7.4.6). Catalysed by nucleoside-diphosphate kinase: LMLG_2912.
(5) New starting compound: CDP => dCDP. dCDP + Thioredoxin disulfide + H2O <=> Thioredoxin + CDP (R02024, EC 1.17.4.1). Catalysed by ribonucleoside-diphosphate reductase alpha chain: LMLG_2197; ribonucleoside-diphosphate reductase beta chain: LMLG_2198.
(6) dCDP => dCTP. ATP + dCDP <=> ADP + dCTP (R02326, EC 2.7.4.6). Catalysed by nucleoside-diphosphate kinase: LMLG_2912.
(7) New starting compound: UDP => dUDP. dUDP + Thioredoxin disulfide + H2O <=> Thioredoxin + UDP (R02018, EC 1.17.4.1). Catalysed by ribonucleoside-diphosphate reductase alpha chain: LMLG_2197; ribonucleoside-diphosphate reductase beta chain: LMLG_2198.
(8) dUDP => dUTP. ATP + dUDP <=> ADP + dUTP (R02331, EC 2.7.4.6). Catalysed by nucleoside-diphosphate kinase: LMLG_2912.

## Further reactions
- Inosine <=> Hypoxanthine. Inosine + Orthophosphate <=> Hypoxanthine + alpha-D-Ribose 1-phosphate (R01863, EC 2.4.2.1). Catalysed by purine-nucleoside phosphorylase: LMLG_0478; purine-nucleoside phosphorylase: LMLG_2098.
- Guanosine <=> Guanine. Guanosine + Orthophosphate <=> Guanine + alpha-D-Ribose 1-phosphate (R02147, EC 2.4.2.1). Catalysed by purine-nucleoside phosphorylase: LMLG_0478; purine-nucleoside phosphorylase: LMLG_2098.
- D-Ribose 5-phosphate => 5-Phospho-alpha-D-ribose 1-diphosphate. ATP + D-Ribose 5-phosphate <=> AMP + 5-Phospho-alpha-D-ribose 1-diphosphate (R01049, EC 2.7.6.1). Catalysed by ribose-phosphate pyrophosphokinase: LMLG_2386, LMLG_2439.
- 1-(5'-Phosphoribosyl)-5-amino-4-imidazolecarboxamide <=> 5-Amino-4-imidazolecarboxyamide. 1-(5'-Phosphoribosyl)-5-amino-4-imidazolecarboxamide + Diphosphate <=> 5-Amino-4-imidazolecarboxyamide + 5-Phospho-alpha-D-ribose 1-diphosphate (R04378, EC 2.4.2.7). Catalysed by adenine phosphoribosyltransferase: LMLG_1806.
- Adenine => Hypoxanthine. Adenine + H2O <=> Hypoxanthine + Ammonia (R01244, EC 3.5.4.2). Catalysed by adenine deaminase: LMLG_1496.
- Hypoxanthine => IMP. IMP + Diphosphate <=> Hypoxanthine + 5-Phospho-alpha-D-ribose 1-diphosphate (R01132, EC 2.4.2.8). Catalysed by bifunctional protein TilS/HprT: LMLG_2365.
- Adenine <=> Deoxyadenosine. Deoxyadenosine + Orthophosphate <=> Adenine + 2-Deoxy-D-ribose 1-phosphate (R02557, EC 2.4.2.1). Catalysed by purine-nucleoside phosphorylase: LMLG_0478; purine-nucleoside phosphorylase: LMLG_2098.
- dAMP <=> dADP. ATP + dAMP <=> ADP + dADP (R01547, EC 2.7.4.3). Catalysed by adenylate kinase: LMLG_1230.
- Deoxyinosine <=> Hypoxanthine. Deoxyinosine + Orthophosphate <=> Hypoxanthine + 2-Deoxy-D-ribose 1-phosphate (R02748, EC 2.4.2.1). Catalysed by purine-nucleoside phosphorylase: LMLG_0478; purine-nucleoside phosphorylase: LMLG_2098.
- AMP <=> Adenine. AMP + Diphosphate <=> Adenine + 5-Phospho-alpha-D-ribose 1-diphosphate (R00190, EC 2.4.2.7). Catalysed by adenine phosphoribosyltransferase: LMLG_1806.
- Adenosine <=> Adenine. Adenosine + Orthophosphate <=> Adenine + alpha-D-Ribose 1-phosphate (R01561, EC 2.4.2.1). Catalysed by purine-nucleoside phosphorylase: LMLG_0478; purine-nucleoside phosphorylase: LMLG_2098.
- Xanthine => Xanthosine 5'-phosphate. Xanthosine 5'-phosphate + Diphosphate <=> Xanthine + 5-Phospho-alpha-D-ribose 1-diphosphate (R02142, EC 2.4.2.22, 2.4.2.8). Catalysed by xanthine phosphoribosyltransferase: LMLG_2256; bifunctional protein TilS/HprT: LMLG_2365.
- Xanthosine <=> Xanthine. Xanthosine + Orthophosphate <=> Xanthine + alpha-D-Ribose 1-phosphate (R02297, EC 2.4.2.1). Catalysed by purine-nucleoside phosphorylase: LMLG_0478; purine-nucleoside phosphorylase: LMLG_2098.
- Carbamoyl phosphate => HCO3- + Ammonia. ATP + Ammonia + HCO3- <=> ADP + Carbamoyl phosphate + H2O (R00150, EC 2.7.2.2). Catalysed by carbamate kinase: LMLG_0128.
- P1,P4-Bis(5'-adenosyl)tetraphosphate => ADP. P1,P4-Bis(5'-adenosyl)tetraphosphate + H2O <=> 2 ADP (R00125, EC 3.6.1.41). Catalysed by bis(5'-nucleosyl)-tetraphosphatase (symmetrical): LMLG_2540.
- ATP => dATP. ATP + Formate <=> dATP + CO2 + H2O (R11634, EC 1.1.98.6). Catalysed by ribonucleoside-triphosphate reductase (formate): LMLG_0772.
- Guanine => GMP. GMP + Diphosphate <=> Guanine + 5-Phospho-alpha-D-ribose 1-diphosphate (R01229, EC 2.4.2.22, 2.4.2.8). Catalysed by xanthine phosphoribosyltransferase: LMLG_2256; bifunctional protein TilS/HprT: LMLG_2365.
- dGTP => dGMP. dGTP + H2O <=> dGMP + Diphosphate (R01855, EC 3.6.1.-). Catalysed by XTP/dITP diphosphohydrolase: LMLG_1018.
- dGMP <=> dGDP. ATP + dGMP <=> ADP + dGDP (R02090, EC 2.7.4.8). Catalysed by guanylate kinase: LMLG_2070.
- N6-Succino-2-amino-2'-deoxyadenylate => dZMP. N6-Succino-2-amino-2'-deoxyadenylate <=> dZMP + Fumarate (R12851, EC 4.3.2.2). Catalysed by adenylosuccinate lyase: LMLG_1464.
- dZMP => dZDP. dZMP + ATP <=> dZDP + ADP (R12852, EC 2.7.4.8). Catalysed by guanylate kinase: LMLG_2070.
- dZDP => dZTP. dZDP + ATP <=> dZTP + ADP (R12853, EC 2.7.4.6). Catalysed by nucleoside-diphosphate kinase: LMLG_2912.
- Deoxyguanosine <=> Guanine. Deoxyguanosine + Orthophosphate <=> Guanine + 2-Deoxy-D-ribose 1-phosphate (R01969, EC 2.4.2.1). Catalysed by purine-nucleoside phosphorylase: LMLG_0478; purine-nucleoside phosphorylase: LMLG_2098.
- dGTP => Deoxyguanosine. dGTP + H2O <=> Deoxyguanosine + Triphosphate (R01856, EC 3.1.5.1). Catalysed by dGTPase: LMLG_1278.
- GTP => Guanosine 3'-diphosphate 5'-triphosphate. ATP + GTP <=> AMP + Guanosine 3'-diphosphate 5'-triphosphate (R00429, EC 2.7.6.5). Catalysed by GTP diphosphokinase / guanosine-3',5'-bis(diphosphate) 3'-diphosphatase: LMLG_1807; GTP pyrophosphokinase: LMLG_1458, LMLG_1640.
- Guanosine 3',5'-bis(diphosphate) <=> GDP. Guanosine 3',5'-bis(diphosphate) + H2O <=> GDP + Diphosphate (R00336, EC 3.1.7.2). Catalysed by GTP diphosphokinase / guanosine-3',5'-bis(diphosphate) 3'-diphosphatase: LMLG_1807.
- GTP => dGTP. GTP + Formate <=> dGTP + CO2 + H2O (R11633, EC 1.1.98.6). Catalysed by ribonucleoside-triphosphate reductase (formate): LMLG_0772.
- IDP <=> ITP. ATP + IDP <=> ADP + ITP (R00722, EC 2.7.4.6). Catalysed by nucleoside-diphosphate kinase: LMLG_2912.
- ITP => IMP. ITP + H2O <=> IMP + Diphosphate (R00720, EC 3.6.1.66). Catalysed by XTP/dITP diphosphohydrolase: LMLG_1018.
- ADP-ribose => D-Ribose 5-phosphate. ADP-ribose + H2O <=> AMP + D-Ribose 5-phosphate (R01054, EC 3.6.1.13, 3.6.1.-). Catalysed by ADP-ribose diphosphatase: LMLG_0466.
- alpha-D-Ribose 1-phosphate <=> D-Ribose 5-phosphate (R01057, EC 5.4.2.2, 5.4.2.7). Catalysed by phosphoglucomutase: LMLG_1823; phosphopentomutase: LMLG_0477.
- XTP => Xanthosine 5'-phosphate. XTP + H2O <=> Xanthosine 5'-phosphate + Diphosphate (R02720, EC 3.6.1.66). Catalysed by XTP/dITP diphosphohydrolase: LMLG_1018.
- dIDP <=> dITP. ATP + dIDP <=> ADP + dITP (R03530, EC 2.7.4.6). Catalysed by nucleoside-diphosphate kinase: LMLG_2912.
- dITP => 2'-Deoxyinosine 5'-phosphate. dITP + H2O <=> 2'-Deoxyinosine 5'-phosphate + Diphosphate (R03531, EC 3.6.1.66). Catalysed by XTP/dITP diphosphohydrolase: LMLG_1018.
- 2',3'-Cyclic AMP => 3'-AMP. 2',3'-Cyclic AMP + H2O <=> 3'-AMP (R03537, EC 3.1.4.16). Catalysed by 2',3'-cyclic-nucleotide 2'-phosphodiesterase: LMLG_1724.
- 2',3'-Cyclic GMP => Guanosine 3'-phosphate. 2',3'-Cyclic GMP + H2O <=> Guanosine 3'-phosphate (R05135, EC 3.1.4.16). Catalysed by 2',3'-cyclic-nucleotide 2'-phosphodiesterase: LMLG_1724.

## Modules complete in this genome
- De novo purine biosynthesis, PRPP + glutamine => IMP (M00048)
- Adenine ribonucleotide biosynthesis, IMP => ADP,ATP (M00049)
- Guanine ribonucleotide biosynthesis, IMP => GDP,GTP (M00050)
- Deoxyribonucleotide biosynthesis, ADP/GDP/CDP/UDP => dATP/dGTP/dCTP/dUTP (M00053)
- PRPP biosynthesis, ribose-5P => PRPP (M00005)
